Lactobacillus parafarraginis F0439 (Tjmoutinho/Lactobacillus): Pantothenate and CoA biosynthesis
Organism: Lentilactobacillus parafarraginis F0439
13 reactions and 12 genes.
The model file names no subsystems; reactions are grouped by the subsystem or pathway that their identifiers have in BiGG, VMH, KEGG or MetaCyc, so a group may be only a fragment of its pathway.

- CoA + apo-ACP ⇌ Adenosine 3-5-bisphosphate + ACP in the cytosol. CoA:apo-[acyl-carrier-protein] pantetheinephosphotransferase (EC 2.7.8.-, 2.7.8.7), encoded by 797515_._3_._peg_._638.
- ATP + PAN ⇌ ADP + H+ + 4-phosphopantothenate in the cytosol. ATP:pantothenate 4'-phosphotransferase (EC 2.7.1.33), encoded by 797515_._3_._peg_._150 or 797515_._3_._peg_._150.
- CTP + L-Cysteine + 4-phosphopantothenate → PPi + CMP + 2 H+ + (R)-4'-Phosphopantothenoyl-L-cysteine in the cytosol. (R)-4'-Phosphopantothenate:L-cysteine ligase (EC 6.3.2.5), encoded by 797515_._3_._peg_._2300.
- ATP + N-Pantothenoylcysteine ⇌ ADP + H+ + (R)-4'-Phosphopantothenoyl-L-cysteine in the cytosol. ATP:pantothenate 4'-phosphotransferase (EC 2.7.1.33), encoded by 797515_._3_._peg_._150.
- H+ + (R)-4'-Phosphopantothenoyl-L-cysteine → CO2 + Phosphopantetheine in the cytosol. N-[(R)-4'-Phosphopantothenoyl]-L-cysteine carboxy-lyase (EC 4.1.1.36), encoded by 797515_._3_._peg_._2300 and 797515_._3_._peg_._2300.
- ATP + Phosphopantetheine ⇌ PPi + Dephospho-CoA in the cytosol. ATP:pantetheine-4'-phosphate adenylyltransferase (EC 2.7.7.3), encoded by 797515_._3_._peg_._307.
- ATP + Dephospho-CoA → ADP + CoA + H+ in the cytosol. ATP:dephospho-CoA 3'-phosphotransferase (EC 2.7.1.24), encoded by 797515_._3_._peg_._66.
- ATP + Pantetheine ⇌ ADP + H+ + Phosphopantetheine in the cytosol. ATP:pantothenate 4'-phosphotransferase (EC 2.7.1.33, 2.7.1.34), encoded by 797515_._3_._peg_._150.
- ATP + L-Cysteine + 4-phosphopantothenate → PPi + AMP + 2 H+ + (R)-4'-Phosphopantothenoyl-L-cysteine in the cytosol. (R)-4'-Phosphopantothenate:L-cysteine ligase (EC 6.3.2.5, 6.3.2.51), encoded by 797515_._3_._peg_._2300.
- NADP + Pantoate ⇌ NADPH + H+ + 2-Dehydropantoate in the cytosol. (R)-Pantoate:NADP+ 2-oxidoreductase (EC 1.1.1.169), encoded by (797515_._3_._peg_._1461 or 797515_._3_._peg_._512 or 797515_._3_._peg_._778) or (797515_._3_._peg_._1461 or 797515_._3_._peg_._512 or 797515_._3_._peg_._778).
- H2O + 3-Methyl-2-oxobutanoate + 5-10-Methylenetetrahydrofolate ⇌ Tetrahydrofolate + 2-Dehydropantoate in the cytosol. 5,10-Methylenetetrahydrofolate:3-methyl-2-oxobutanoate hydroxymethyltransferase (EC 2.1.2.11), encoded by 797515_._3_._peg_._2907.
- NADPH + H+ + ALCTT → NADP + 2,3-Dihydroxy-isovalerate in the cytosol. 2,3-Dihydroxy-3-methylbutanoate:NADP+ oxidoreductase (isomerizing) (EC 1.1.1.86), no gene assigned.
- 2,3-Dihydroxy-isovalerate → H2O + 3-Methyl-2-oxobutanoate in the cytosol. 2,3-Dihydroxy-3-methylbutanoate hydro-lyase (EC 4.2.1.9), encoded by 797515_._3_._peg_._1453 or 797515_._3_._peg_._1454 or 797515_._3_._peg_._1511.